SGB_006 (petemeng/metagenomics-best-practices): thymine degradation
Organism: an organism or community that the file does not name
5 reactions and 1 gene.

1. N-Carbamoyl-beta-alanine amidohydrolase, EC 3.5.1.6
   H2O + 2 H+ + 3-Ureidopropanoate → CO2 + NH3 + beta-Alanine  (cytosol)
   Genes: SGB_006__k141_265_3

2. 3-Ureidoisobutyrate amidohydrolase, EC 3.5.1.6
   H2O + 2 H+ + 3-Ureidoisobutyrate → CO2 + NH3 + 3-Aminoisobutanoate  (cytosol)
   Genes: SGB_006__k141_265_3

3. alpha-fluoro-beta-ureidopropionic acid amidohydrolase, EC 3.5.1.6
   H2O + 2 H+ + 2-Fluoro-3-ureidopropionic acid → CO2 + NH3 + alpha-Fluoro-beta-alanine  (cytosol)
   Genes: SGB_006__k141_265_3

4. 3-Ureidoisobutyrate amidohydrolase, EC 3.5.1.6
   H2O + 2 H+ + 3-Ureidoisobutyrate → CO2 + NH3 + D-3-Amino-isobutanoate  (cytosol)
   Genes: SGB_006__k141_265_3

5. 3-Ureidoisobutyrate amidohydrolase, EC 3.5.1.6
   H2O + 2 H+ + 3-Ureidoisobutyrate → CO2 + NH3 + L-3-Amino-isobutyrate  (cytosol)
   Genes: SGB_006__k141_265_3